# Metabolic pathways - Streptococcus pneumoniae SPN034156 (serotype 3) (part 4 of 4)
KEGG pathway spne01100
Organism: Streptococcus pneumoniae SPN034156 (serotype 3) (Prokaryotes > Bacteria > Bacilli > Streptococcus)
The steps and any description are KEGG's general ones. This genome's genes are matched to them by orthology.

Further reactions
- HCO3- <=> CO2. HCO3- + H+ <=> CO2 + H2O (R10092, EC 4.2.1.1). Catalysed by carbonic anhydrase: SPN034156_11330.
- Starch <=> Dextrin. Starch <=> Dextrin + Maltose (R02112, EC 3.2.1.1, 3.2.1.133). Catalysed by alpha-amylase: SPN034156_03010; cyclomaltodextrinase / maltogenic alpha-amylase / neopullulanase: SPN034156_00330.
- Cyclomaltodextrin <=> Maltodextrin. Cyclomaltodextrin + H2O <=> Maltodextrin (R03122, EC 3.2.1.54). Catalysed by cyclomaltodextrinase / maltogenic alpha-amylase / neopullulanase: SPN034156_00330.
- Maltodextrin <=> Maltose. Maltodextrin + H2O <=> Maltose (R11262, EC 3.2.1.1, 3.2.1.133). Catalysed by alpha-amylase: SPN034156_03010; cyclomaltodextrinase / maltogenic alpha-amylase / neopullulanase: SPN034156_00330.
- Maltose <=> D-Glucose. Amylose + n D-Glucose <=> n Maltose (R05196, EC 2.4.1.25). Catalysed by 4-alpha-glucanotransferase: malQ.
- S-Adenosyl-L-homocysteine <=> S-Inosyl-L-homocysteine. S-Adenosyl-L-homocysteine + H2O <=> S-Inosyl-L-homocysteine + Ammonia (R00193, EC 3.5.4.28). Catalysed by 5-methylthioadenosine/S-adenosylhomocysteine deaminase: SPN034156_02750.
- Tetrahydrobiopterin <=> 7,8-Dihydrobiopterin. Tetrahydrobiopterin + NADP+ <=> 7,8-Dihydrobiopterin + NADPH + H+ (R11765, EC 1.5.1.3). Catalysed by dihydrofolate reductase: dyr.
- N-Acetylneuraminate <=> N-Acetyl-D-mannosamine. N-Acetylneuraminate <=> N-Acetyl-D-mannosamine + Pyruvate (R01811, EC 4.1.3.3). Catalysed by N-acetylneuraminate lyase: nanH (SPN034156_05600).
- Galactosylceramide <=> GM4. Galactosylceramide + N-Acetylneuraminate <=> GM4 + H2O (R04018, EC 3.2.1.18). Catalysed by sialidase-1: nanB (SPN034156_05700), nanA (SPN034156_05750).
- Propanoate <=> Propanoyl phosphate. ATP + Propanoate <=> ADP + Propanoyl phosphate (R01353, EC 2.7.2.1). Catalysed by acetate kinase: ackA.
- D-Galactosamine 6-phosphate <=> D-Tagatose 6-phosphate. D-Galactosamine 6-phosphate + H2O <=> D-Tagatose 6-phosphate + Ammonia (R08365, EC 3.5.99.-). Catalysed by D-galactosamine 6-phosphate deaminase/isomerase: agaS (SPN034156_11700).
- D-Tagatose 6-phosphate <=> D-Tagatose 1,6-bisphosphate. D-Tagatose 6-phosphate + ATP <=> D-Tagatose 1,6-bisphosphate + ADP (R03236, EC 2.7.1.11, 2.7.1.144). Catalysed by 6-phosphofructokinase 1: pfk; tagatose 6-phosphate kinase: lacC2 (SPN034156_01560).
- D-Tagatose 1,6-bisphosphate <=> D-Glyceraldehyde 3-phosphate. D-Tagatose 1,6-bisphosphate <=> Glycerone phosphate + D-Glyceraldehyde 3-phosphate (R01069, EC 4.1.2.40). Catalysed by tagatose 1,6-diphosphate aldolase: lacD2 (SPN034156_01550).
- D-Tagatose 6-phosphate <=> D-Tagatose 1,6-bisphosphate. CTP + D-Tagatose 6-phosphate <=> CDP + D-Tagatose 1,6-bisphosphate (R03237, EC 2.7.1.11). Catalysed by 6-phosphofructokinase 1: pfk.
- D-Tagatose 6-phosphate <=> D-Tagatose 1,6-bisphosphate. UTP + D-Tagatose 6-phosphate <=> UDP + D-Tagatose 1,6-bisphosphate (R03238, EC 2.7.1.11). Catalysed by 6-phosphofructokinase 1: pfk.
- D-Tagatose 6-phosphate <=> D-Tagatose 1,6-bisphosphate. ITP + D-Tagatose 6-phosphate <=> IDP + D-Tagatose 1,6-bisphosphate (R03239, EC 2.7.1.11). Catalysed by 6-phosphofructokinase 1: pfk.
- myo-Inositol 4-phosphate <=> myo-Inositol. myo-Inositol 4-phosphate + H2O <=> myo-Inositol + Orthophosphate (R01186, EC 3.1.3.25). Catalysed by myo-inositol-1(or 4)-monophosphatase: SPN034156_03210.
- Glycerone <=> Glycerone phosphate. Phosphoenolpyruvate + Glycerone <=> Pyruvate + Glycerone phosphate (R01012, EC 2.7.1.121). Catalysed by phosphoenolpyruvate---glycerone phosphotransferase subunit DhaM: SPN034156_01430.
- Glycerone <=> Glycerol. Glycerol + NAD+ <=> Glycerone + NADH + H+ (R01034, EC 1.1.1.6). Catalysed by glycerol dehydrogenase: gldA (SPN034156_13310).
- Agmatine <=> N-Carbamoylputrescine. Agmatine + H2O <=> N-Carbamoylputrescine + Ammonia (R01416, EC 3.5.3.12). Catalysed by agmatine deiminase: SPN034156_18740.
- N-Carbamoylputrescine <=> Putrescine. N-Carbamoylputrescine + H2O <=> Putrescine + CO2 + Ammonia (R01152, EC 3.5.1.53). Catalysed by N-carbamoylputrescine amidase: SPN034156_18750.
- Agmatine <=> N1-[(S)-3-amino-3-carboxypropyl]agmatine. N1-[(S)-3-amino-3-carboxypropyl]agmatine + NADP+ + H2O <=> Agmatine + L-Aspartate 4-semialdehyde + NADPH + H+ (R13291, EC 1.5.1.55). Catalysed by carboxyaminopropylagmatine dehydrogenase: SPN034156_18720.
- N1-[(S)-3-amino-3-carboxypropyl]agmatine <=> N1-(3-Aminopropyl)agmatine. N1-[(S)-3-amino-3-carboxypropyl]agmatine <=> N1-(3-Aminopropyl)agmatine + CO2 (R13284, EC 4.1.1.127). Catalysed by carboxyaminopropylagmatine decarboxylase: SPN034156_18730.
- 3,4-Dihydroxymandelaldehyde <=> 3,4-Dihydroxyphenylethyleneglycol. 3,4-Dihydroxyphenylethyleneglycol + NAD+ <=> 3,4-Dihydroxymandelaldehyde + NADH + H+ (R04880, EC 1.1.1.1). Catalysed by acetaldehyde dehydrogenase / alcohol dehydrogenase: adhE; alcohol dehydrogenase, propanol-preferring: adhP.
- 3'-Phosphoadenylyl sulfate <=> Adenylyl sulfate. 3'-Phosphoadenylyl sulfate + H2O <=> Adenylyl sulfate + Orthophosphate (R00508, EC 3.1.3.7). Catalysed by bifunctional oligoribonuclease and PAP phosphatase NrnA: SPN034156_02500.
- Lactose <=> alpha-D-Glucose + D-Galactose. Lactose + H2O <=> alpha-D-Glucose + D-Galactose (R01678, EC 3.2.1.23). Catalysed by beta-galactosidase: SPN034156_16420.
- Lactose <=> Lactose 6'-phosphate. Protein N(pi)-phospho-L-histidine + Lactose <=> Protein histidine + Lactose 6'-phosphate (R04393, EC 2.7.1.207). Catalysed by lactose PTS system EIIA component: lacF (SPN034156_01530), SPN034156_15020; lactose PTS system EIICB component: lacE2 (SPN034156_01520), SPN034156_15040.
- Lactose 6'-phosphate <=> D-Galactose 6-phosphate. Lactose 6'-phosphate + H2O <=> beta-D-Glucose + D-Galactose 6-phosphate (R03256, EC 3.2.1.85). Catalysed by 6-phospho-beta-galactosidase: lacG2 (SPN034156_01510), SPN034156_15030.
- D-Galactose 6-phosphate <=> D-Tagatose 6-phosphate (R03240, EC 5.3.1.26). Catalysed by galactose-6-phosphate isomerase: lacB1 (SPN034156_01570), lacA (SPN034156_01580).
- Raffinose <=> Sucrose. Raffinose + H2O <=> D-Galactose + Sucrose (R01103, EC 3.2.1.22). Catalysed by alpha-galactosidase: aga (SPN034156_07420).
- Raffinose <=> Melibiose. Raffinose + H2O <=> Melibiose + D-Fructose (R02410, EC 3.2.1.26). Catalysed by beta-fructofuranosidase: scrB, SPN034156_06500.
- Melibiose <=> D-Glucose. Melibiose + H2O <=> D-Galactose + D-Glucose (R01101, EC 3.2.1.22). Catalysed by alpha-galactosidase: aga.
- Stachyose <=> D-Gal alpha 1->6D-Gal alpha 1->6D-Glucose. Stachyose + H2O <=> D-Gal alpha 1->6D-Gal alpha 1->6D-Glucose + D-Fructose (R03635, EC 3.2.1.26). Catalysed by beta-fructofuranosidase: scrB, SPN034156_06500.
- D-Gal alpha 1->6D-Gal alpha 1->6D-Glucose <=> D-Galactose. D-Gal alpha 1->6D-Gal alpha 1->6D-Glucose + H2O <=> D-Galactose + Melibiose (R05549, EC 3.2.1.22). Catalysed by alpha-galactosidase: aga.
- Raffinose <=> Stachyose. Stachyose + H2O <=> Raffinose + D-Galactose (R03634, EC 3.2.1.22). Catalysed by alpha-galactosidase: aga.
- sn-Glycerol 3-phosphate <=> Glycerone phosphate. sn-Glycerol 3-phosphate + NAD+ <=> Glycerone phosphate + NADH + H+ (R00842, EC 1.1.1.94). Catalysed by glycerol-3-phosphate dehydrogenase (NAD(P)+): gpsA (SPN034156_09260).
- sn-Glycerol 3-phosphate <=> Glycerone phosphate. sn-Glycerol 3-phosphate + NADP+ <=> Glycerone phosphate + NADPH + H+ (R00844, EC 1.1.1.94). Catalysed by glycerol-3-phosphate dehydrogenase (NAD(P)+): gpsA.
- sn-Glycerol 3-phosphate <=> Glycerone phosphate. sn-Glycerol 3-phosphate + Oxygen <=> Glycerone phosphate + Hydrogen peroxide (R00846, EC 1.1.3.21). Catalysed by alpha-glycerophosphate oxidase: glpO (SPN034156_10080).
- sn-Glycerol 3-phosphate <=> Glycerol. ATP + Glycerol <=> ADP + sn-Glycerol 3-phosphate (R00847, EC 2.7.1.30). Catalysed by glycerol kinase: glpK (SPN034156_10090).
- sn-Glycerol 3-phosphate <=> 1-Acyl-sn-glycerol 3-phosphate. Acyl phosphate + sn-Glycerol 3-phosphate <=> 1-Acyl-sn-glycerol 3-phosphate + Orthophosphate (R12241, EC 2.3.1.275). Catalysed by acyl phosphate:glycerol-3-phosphate acyltransferase: SPN034156_18120.
- 1,2-Diacyl-sn-glycerol <=> 1,2-Diacyl-3-alpha-D-glucosyl-sn-glycerol. UDP-glucose + 1,2-Diacyl-sn-glycerol <=> UDP + 1,2-Diacyl-3-alpha-D-glucosyl-sn-glycerol (R10850, EC 2.4.1.337). Catalysed by 1,2-diacylglycerol 3-alpha-glucosyltransferase: SPN034156_00750.
- N-Acetyl-D-glucosamine 6-phosphate <=> D-Glucosamine 6-phosphate. N-Acetyl-D-glucosamine 6-phosphate + H2O <=> D-Glucosamine 6-phosphate + Acetate (R02059, EC 3.5.1.25). Catalysed by N-acetylglucosamine-6-phosphate deacetylase: SPN034156_08930.
- N-Acetyl-D-glucosamine 6-phosphate <=> N-Acetyl-D-mannosamine 6-phosphate (R02087, EC 5.1.3.9). Catalysed by N-acylglucosamine-6-phosphate 2-epimerase: SPN034156_05680.
- Lactosylceramide <=> Globotriaosylceramide. H2O + Globotriaosylceramide <=> D-Galactose + Lactosylceramide (R05961, EC 3.2.1.22). Catalysed by alpha-galactosidase: aga.
- Globotriaosylceramide <=> Globoside. H2O + Globoside <=> N-Acetyl-D-galactosamine + Globotriaosylceramide (R05963, EC 3.2.1.52). Catalysed by hexosaminidase: gcnA, strH.
- GM3 <=> GM2. GM2 + H2O <=> GM3 + N-Acetyl-D-galactosamine (R06004, EC 3.2.1.52). Catalysed by hexosaminidase: gcnA, strH.
- CDP-diacylglycerol <=> Phosphatidylglycerophosphate. CDP-diacylglycerol + sn-Glycerol 3-phosphate <=> CMP + Phosphatidylglycerophosphate (R01801, EC 2.7.8.5). Catalysed by CDP-diacylglycerol---glycerol-3-phosphate 3-phosphatidyltransferase: pgsA (SPN034156_10440).
- Phosphatidylglycerophosphate <=> Phosphatidylglycerol. Phosphatidylglycerophosphate + H2O <=> Phosphatidylglycerol + Orthophosphate (R02029, EC 3.1.3.27). Catalysed by phosphatidylglycerophosphatase: SPN034156_06280.
- D-Glucose 6-phosphate <=> D-Glucose. ATP + D-Glucose <=> ADP + D-Glucose 6-phosphate (R00299, EC 2.7.1.2). Catalysed by glucokinase: glkA.
- D-Glucose 6-phosphate <=> D-Fructose 6-phosphate (R00771, EC 5.3.1.9). Catalysed by glucose-6-phosphate isomerase: pgi.
- Lactosylceramide <=> Glucosylceramide. Lactosylceramide + H2O <=> Glucosylceramide + D-Galactose (R03355, EC 3.2.1.23). Catalysed by beta-galactosidase: SPN034156_16420.
- Lactosylceramide sulfate <=> Gangliotriaosylceramide-II3 sulfate. Gangliotriaosylceramide-II3 sulfate + H2O <=> Lactosylceramide sulfate + N-Acetyl-D-galactosamine (R12963, EC 3.2.1.52). Catalysed by hexosaminidase: gcnA, strH.
- Cys-Gly <=> Glycine + L-Cysteine. Cys-Gly + H2O <=> L-Cysteine + Glycine (R00899, EC 3.4.11.2). Catalysed by aminopeptidase N: pepN (SPN034156_17720).
- R-S-Cysteinylglycine <=> S-Substituted L-cysteine. R-S-Cysteinylglycine + H2O <=> S-Substituted L-cysteine + Glycine (R04951, EC 3.4.11.2). Catalysed by aminopeptidase N: pepN.
- Glutathione disulfide <=> Glutathione. 2 Glutathione + NADP+ <=> Glutathione disulfide + NADPH + H+ (R00115, EC 1.8.1.7). Catalysed by glutathione reductase (NADPH): gor (SPN034156_17580).
- Glutathione disulfide <=> Glutathione. Hydrogen peroxide + 2 Glutathione <=> Glutathione disulfide + 2 H2O (R00274, EC 1.11.1.9). Catalysed by glutathione peroxidase: SPN034156_13810.
- L-Fucose <=> L-Fuculose (R03163, EC 5.3.1.25, 5.3.1.3). Catalysed by L-fucose/D-arabinose isomerase: fucI (SPN034156_09830).
- L-Fuculose 1-phosphate <=> Glycerone phosphate. L-Fuculose 1-phosphate <=> Glycerone phosphate + (S)-Lactaldehyde (R02262, EC 4.1.2.17). Catalysed by L-fuculose-phosphate aldolase: SPN034156_09910.
- 4-Hydroxy-2-oxoglutarate <=> Glyoxylate. 4-Hydroxy-2-oxoglutarate <=> Pyruvate + Glyoxylate (R00470, EC 4.1.3.42). Catalysed by 2-dehydro-3-deoxyphosphogluconate aldolase / (4S)-4-hydroxy-2-oxoglutarate aldolase: kgdA.
- L-Asparagine <=> L-Aspartate. ATP + L-Aspartate + Ammonia <=> AMP + Diphosphate + L-Asparagine (R00483, EC 6.3.1.1). Catalysed by aspartate--ammonia ligase: asnA (SPN034156_08110).
- L-Asparagine <=> L-Aspartate. L-Asparagine + H2O <=> L-Aspartate + Ammonia (R00485, EC 3.5.1.1). Catalysed by L-asparaginase: asnB (SPN034156_08370).
- ITP <=> IMP. ITP + H2O <=> IMP + Diphosphate (R00720, EC 3.6.1.66). Catalysed by XTP/dITP diphosphohydrolase: SPN034156_07240.
- ITP <=> IDP. ATP + IDP <=> ADP + ITP (R00722, EC 2.7.4.6). Catalysed by nucleoside-diphosphate kinase: ndk.
- Ethanol <=> Acetaldehyde. Ethanol + NAD+ <=> Acetaldehyde + NADH + H+ (R00754, EC 1.1.1.1). Catalysed by acetaldehyde dehydrogenase / alcohol dehydrogenase: adhE; alcohol dehydrogenase, propanol-preferring: adhP.
- ADP-ribose <=> D-Ribose 5-phosphate. ADP-ribose + H2O <=> AMP + D-Ribose 5-phosphate (R01054, EC 3.6.1.13, 3.6.1.-). Catalysed by ADP-ribose diphosphatase: SPN034156_19340.
- Butanal <=> Butanoyl-CoA. Butanal + CoA + NAD+ <=> Butanoyl-CoA + NADH + H+ (R01172, EC 1.2.1.10). Catalysed by acetaldehyde dehydrogenase / alcohol dehydrogenase: adhE.
- L-Asparagine <=> 2-Oxosuccinamate. L-Asparagine + 2-Oxo acid <=> 2-Oxosuccinamate + L-Amino acid (R01346, EC 2.6.1.14). Catalysed by asparagine---oxo-acid transaminase: aspC (SPN034156_04430).
- Deoxycytidine <=> dCMP. dCMP + H2O <=> Deoxycytidine + Orthophosphate (R01664, EC 3.1.3.-). Catalysed by pyrimidine 5'-nucleotidase: SPN034156_01420.
- (R)-S-Lactoylglutathione <=> (R)-Lactate. (R)-S-Lactoylglutathione + H2O <=> Glutathione + (R)-Lactate (R01736, EC 3.1.2.6). Catalysed by hydroxyacylglutathione hydrolase: SPN034156_05310.
- O-Acetyl-L-homoserine <=> L-Homoserine. Acetyl-CoA + L-Homoserine <=> CoA + O-Acetyl-L-homoserine (R01776, EC 2.3.1.31). Catalysed by homoserine O-succinyltransferase/O-acetyltransferase: metA.
- O-Acetyl-L-homoserine <=> L-Homocysteine. O-Acetyl-L-homoserine + Thiosulfate + Thioredoxin + H+ <=> L-Homocysteine + Sulfite + Thioredoxin disulfide + Acetate (R02026). Catalysed by cystathionine gamma-synthase: SPN034156_04250.
- (S)-Lactaldehyde <=> Methylglyoxal. (S)-Lactaldehyde + NAD+ <=> Methylglyoxal + NADH + H+ (R10715, EC 1.1.1.6). Catalysed by glycerol dehydrogenase: gldA.
- Nicotinamide-beta-riboside <=> Nicotinamide. Nicotinamide-beta-riboside + Orthophosphate <=> Nicotinamide + alpha-D-Ribose 1-phosphate (R02294, EC 2.4.2.1). Catalysed by purine-nucleoside phosphorylase: punA; purine-nucleoside phosphorylase: deoD.
- Nicotinamide D-ribonucleotide <=> NAD+. ATP + Nicotinamide D-ribonucleotide <=> Diphosphate + NAD+ (R00137, EC 2.7.7.18). Catalysed by nicotinate-nucleotide adenylyltransferase: SPN034156_06250.
- Deoxycytidine <=> Deoxyuridine. Deoxycytidine + H2O <=> Deoxyuridine + Ammonia (R02485, EC 3.5.4.5). Catalysed by cytidine deaminase: cdd.
- Deoxyuridine <=> dUMP. ATP + Deoxyuridine <=> ADP + dUMP (R02099, EC 2.7.1.21). Catalysed by thymidine kinase: tdk.
- Deoxyuridine <=> dUMP. dUMP + H2O <=> Deoxyuridine + Orthophosphate (R02102, EC 3.1.3.-). Catalysed by pyrimidine 5'-nucleotidase: SPN034156_01420.
- Deoxyuridine <=> Uracil. Deoxyuridine + Orthophosphate <=> Uracil + 2-Deoxy-D-ribose 1-phosphate (R02484, EC 2.4.2.2, 2.4.2.1). Catalysed by pyrimidine-nucleoside phosphorylase: deoA; purine-nucleoside phosphorylase: punA; purine-nucleoside phosphorylase: deoD.
- (R)-S-Lactoylglutathione <=> Methylglyoxal. (R)-S-Lactoylglutathione <=> Glutathione + Methylglyoxal (R02530, EC 4.4.1.5). Catalysed by lactoylglutathione lyase: gloA (SPN034156_19060).
- beta-D-Fructose 6-phosphate <=> alpha-D-Glucose 6-phosphate. alpha-D-Glucose 6-phosphate <=> beta-D-Fructose 6-phosphate (R02740, EC 5.3.1.9). Catalysed by glucose-6-phosphate isomerase: pgi.
- 2-Deoxy-D-ribose 1-phosphate <=> 2-Deoxy-D-ribose 5-phosphate (R02749, EC 5.4.2.7). Catalysed by phosphopentomutase: deoB.
- 2-Deoxy-D-ribose 5-phosphate <=> D-Glyceraldehyde 3-phosphate. 2-Deoxy-D-ribose 5-phosphate <=> D-Glyceraldehyde 3-phosphate + Acetaldehyde (R01066, EC 4.1.2.4). Catalysed by deoxyribose-phosphate aldolase: deoC (SPN034156_18030).
- 3-Oxoacyl-[acyl-carrier protein] <=> (3R)-3-Hydroxyacyl-[acyl-carrier protein]. (3R)-3-Hydroxyacyl-[acyl-carrier protein] + NADP+ <=> 3-Oxoacyl-[acyl-carrier protein] + NADPH + H+ (R02767, EC 1.1.1.100). Catalysed by 3-oxoacyl-[acyl-carrier protein] reductase: fabG, SPN034156_17670.
- (3R)-3-Hydroxyacyl-[acyl-carrier protein] <=> trans-2,3-Dehydroacyl-[acyl-carrier protein]. (3R)-3-Hydroxyacyl-[acyl-carrier protein] <=> trans-2,3-Dehydroacyl-[acyl-carrier protein] + H2O (R10208, EC 4.2.1.59). Catalysed by 3-hydroxyacyl-[acyl-carrier-protein] dehydratase: fabZ.
- UDP-N-acetylmuramoyl-L-alanine <=> UDP-N-acetylmuramoyl-L-alanyl-D-glutamate. ATP + UDP-N-acetylmuramoyl-L-alanine + D-Glutamate <=> ADP + Orthophosphate + UDP-N-acetylmuramoyl-L-alanyl-D-glutamate (R02783, EC 6.3.2.9). Catalysed by UDP-N-acetylmuramoylalanine--D-glutamate ligase: murD (SPN034156_16800).
- UDP-N-acetylmuramoyl-L-alanyl-D-glutamate <=> UDP-N-acetylmuramoyl-L-alanyl-gamma-D-glutamyl-L-lysine. ATP + UDP-N-acetylmuramoyl-L-alanyl-D-glutamate + L-Lysine <=> ADP + Orthophosphate + UDP-N-acetylmuramoyl-L-alanyl-gamma-D-glutamyl-L-lysine (R02786, EC 6.3.2.7). Catalysed by UDP-N-acetylmuramoyl-L-alanyl-D-glutamate-L-lysine ligase: murE (SPN034156_04290).
- UDP-N-acetylmuramoyl-L-alanyl-gamma-D-glutamyl-L-lysine <=> UDPMurNAc(oyl-L-Ala-D-gamma-Glu-L-Lys-D-Ala-D-Ala). ATP + UDP-N-acetylmuramoyl-L-alanyl-gamma-D-glutamyl-L-lysine + D-Alanyl-D-alanine <=> ADP + Orthophosphate + UDPMurNAc(oyl-L-Ala-D-gamma-Glu-L-Lys-D-Ala-D-Ala) (R04573, EC 6.3.2.10). Catalysed by UDP-N-acetylmuramoyl-tripeptide--D-alanyl-D-alanine ligase: murF.
- UDPMurNAc(oyl-L-Ala-D-gamma-Glu-L-Lys-D-Ala-D-Ala) <=> MurAc(oyl-L-Ala-D-gamma-Glu-L-Lys-D-Ala-D-Ala)-diphospho-undecaprenol. UDPMurNAc(oyl-L-Ala-D-gamma-Glu-L-Lys-D-Ala-D-Ala) + di-trans,poly-cis-Undecaprenyl phosphate <=> UMP + MurAc(oyl-L-Ala-D-gamma-Glu-L-Lys-D-Ala-D-Ala)-diphospho-undecaprenol (R05629, EC 2.7.8.13). Catalysed by phospho-N-acetylmuramoyl-pentapeptide-transferase: mraY.
- MurAc(oyl-L-Ala-D-gamma-Glu-L-Lys-D-Ala-D-Ala)-diphospho-undecaprenol <=> Undecaprenyl-diphospho-N-acetylmuramoyl-(N-acetylglucosamine)-L-alanyl-gamma-D-glutamyl-L-lysyl-D-alanyl-D-alanine. MurAc(oyl-L-Ala-D-gamma-Glu-L-Lys-D-Ala-D-Ala)-diphospho-undecaprenol + UDP-N-acetyl-alpha-D-glucosamine <=> Undecaprenyl-diphospho-N-acetylmuramoyl-(N-acetylglucosamine)-L-alanyl-gamma-D-glutamyl-L-lysyl-D-alanyl-D-alanine + UDP (R05662, EC 2.4.1.227). Catalysed by UDP-N-acetylglucosamine--N-acetylmuramyl-(pentapeptide) pyrophosphoryl-undecaprenol N-acetylglucosamine transferase: murG.
- Undecaprenyl-diphospho-N-acetylmuramoyl-(N-acetylglucosamine)-L-alanyl-gamma-D-glutamyl-L-lysyl-D-alanyl-D-alanine <=> Undecaprenyl-diphospho-N-acetylmuramoyl-(N-acetylglucosamine)-L-alanyl-D-isoglutaminyl-L-lysyl-D-alanyl-D-alanine. ATP + Undecaprenyl-diphospho-N-acetylmuramoyl-(N-acetylglucosamine)-L-alanyl-gamma-D-glutamyl-L-lysyl-D-alanyl-D-alanine + Ammonia <=> ADP + Orthophosphate + Undecaprenyl-diphospho-N-acetylmuramoyl-(N-acetylglucosamine)-L-alanyl-D-isoglutaminyl-L-lysyl-D-alanyl-D-alanine (R05030, EC 6.3.5.13). Catalysed by lipid II isoglutaminyl synthase (glutamine-hydrolysing): SPN034156_04830; lipid II isoglutaminyl synthase (glutamine-hydrolysing): SPN034156_04820.
- Undecaprenyl-diphospho-N-acetylmuramoyl-(N-acetylglucosamine)-L-alanyl-gamma-D-glutamyl-L-lysyl-D-alanyl-D-alanine <=> Undecaprenyl-diphospho-N-acetylmuramoyl-(N-acetylglucosamine)-L-alanyl-gamma-D-glutamyl-L-lysyl-(L-alanyl)-D-alanyl-D-alanine. L-Alanyl-tRNA + Undecaprenyl-diphospho-N-acetylmuramoyl-(N-acetylglucosamine)-L-alanyl-gamma-D-glutamyl-L-lysyl-D-alanyl-D-alanine <=> tRNA(Ala) + Undecaprenyl-diphospho-N-acetylmuramoyl-(N-acetylglucosamine)-L-alanyl-gamma-D-glutamyl-L-lysyl-(L-alanyl)-D-alanyl-D-alanine (R08779, EC 2.3.2.10). Catalysed by serine/alanine adding enzyme: murM (SPN034156_16110).
- Undecaprenyl-diphospho-N-acetylmuramoyl-(N-acetylglucosamine)-L-alanyl-gamma-D-glutamyl-L-lysyl-(L-alanyl)-D-alanyl-D-alanine <=> Undecaprenyl-diphospho-N-acetylmuramoyl-(N-acetylglucosamine)-L-alanyl-gamma-D-glutamyl-L-lysyl-(L-alanyl-L-alanyl)-D-alanyl-D-alanine. L-Alanyl-tRNA + Undecaprenyl-diphospho-N-acetylmuramoyl-(N-acetylglucosamine)-L-alanyl-gamma-D-glutamyl-L-lysyl-(L-alanyl)-D-alanyl-D-alanine <=> tRNA(Ala) + Undecaprenyl-diphospho-N-acetylmuramoyl-(N-acetylglucosamine)-L-alanyl-gamma-D-glutamyl-L-lysyl-(L-alanyl-L-alanyl)-D-alanyl-D-alanine (R08780, EC 2.3.2.-). Catalysed by alanine adding enzyme: murN (SPN034156_16120).
- XTP <=> Xanthosine 5'-phosphate. XTP + H2O <=> Xanthosine 5'-phosphate + Diphosphate (R02720, EC 3.6.1.66). Catalysed by XTP/dITP diphosphohydrolase: SPN034156_07240.
- Pantetheine <=> Pantetheine 4'-phosphate. ATP + Pantetheine <=> ADP + Pantetheine 4'-phosphate (R02971, EC 2.7.1.33). Catalysed by type I pantothenate kinase: coaA.
- 3-Mercaptolactate <=> Mercaptopyruvate. 3-Mercaptolactate + NAD+ <=> Mercaptopyruvate + NADH + H+ (R03104, EC 1.1.1.27). Catalysed by L-lactate dehydrogenase: ldh.
- UDP-N-acetylmuramoyl-L-alanine <=> UDP-N-acetylmuramate. ATP + UDP-N-acetylmuramate + L-Alanine <=> ADP + Orthophosphate + UDP-N-acetylmuramoyl-L-alanine (R03193, EC 6.3.2.8). Catalysed by UDP-N-acetylmuramate--alanine ligase: murC (SPN034156_04210).
- O-Acetyl-L-homoserine <=> L-Cystathionine. O-Acetyl-L-homoserine + L-Cysteine <=> L-Cystathionine + Acetate (R03217, EC 2.5.1.48). Catalysed by cystathionine gamma-synthase: SPN034156_04250.
- Carbamate <=> Carbamoyl phosphate. ATP + Carbamate <=> ADP + Carbamoyl phosphate (R01395, EC 2.7.2.2, 6.3.5.5). Catalysed by carbamate kinase: arcC; carbamoyl-phosphate synthase large subunit: carB; carbamoyl-phosphate synthase small subunit: carA.
- L-Selenocysteine <=> L-Alanine + Hydrogen selenide. L-Selenocysteine + Reduced acceptor <=> Hydrogen selenide + L-Alanine + Acceptor (R03599, EC 4.4.1.16). Catalysed by cysteine desulfurase / selenocysteine lyase: csdB (SPN034156_18270).
- Glutaminyl-tRNA <=> L-Glutamyl-tRNA(Gln). Glutaminyl-tRNA + L-Glutamate + Orthophosphate + ADP <=> L-Glutamyl-tRNA(Gln) + L-Glutamine + ATP + H2O (R03905, EC 6.3.5.7). Catalysed by aspartyl-tRNA(Asn)/glutamyl-tRNA(Gln) amidotransferase subunit A: gatA (SPN034156_14760); aspartyl-tRNA(Asn)/glutamyl-tRNA(Gln) amidotransferase subunit B: gatB (SPN034156_14750); aspartyl-tRNA(Asn)/glutamyl-tRNA(Gln) amidotransferase subunit C: gatC (SPN034156_14770).
- L-Glutamyl-tRNA(Gln) <=> L-Glutamate. ATP + L-Glutamate + tRNA(Gln) <=> AMP + Diphosphate + L-Glutamyl-tRNA(Gln) (R03651, EC 6.1.1.24). Catalysed by nondiscriminating glutamyl-tRNA synthetase: gltX.
- Globoside <=> alpha-D-Galactosyl-(1->4)-beta-D-galactosyl-(1->4)-beta-D-glucosyl-(1<->1)-ceramide. alpha-D-Galactosyl-(1->4)-beta-D-galactosyl-(1->4)-beta-D-glucosyl-(1<->1)-ceramide + N-Acetyl-D-galactosamine <=> Globoside + H2O (R04184, EC 3.2.1.52). Catalysed by hexosaminidase: gcnA, strH.
- alpha-D-Galactosyl-(1->4)-beta-D-galactosyl-(1->4)-beta-D-glucosyl-(1<->1)-ceramide <=> Lactosylceramide. alpha-D-Galactosyl-(1->4)-beta-D-galactosyl-(1->4)-beta-D-glucosyl-(1<->1)-ceramide + H2O <=> D-Galactose + Lactosylceramide (R03618, EC 3.2.1.22). Catalysed by alpha-galactosidase: aga.
- N-Acetyl-D-galactosaminyl-(N-acetylneuraminyl)-D-galactosyl-D-glucosylceramide <=> GM3. N-Acetyl-D-galactosaminyl-(N-acetylneuraminyl)-D-galactosyl-D-glucosylceramide + H2O <=> GM3 + N-Acetyl-D-galactosamine (R04586, EC 3.2.1.52). Catalysed by hexosaminidase: gcnA, strH.
- GM3 <=> Lactosylceramide. Lactosylceramide + N-Acetylneuraminate <=> GM3 + H2O (R03491, EC 3.2.1.18). Catalysed by sialidase-1: nanB, nanA.
- L-Selenocysteine <=> L-Selenocystathionine. O-Phosphorylhomoserine + L-Selenocysteine <=> L-Selenocystathionine + Orthophosphate (R04944, EC 2.5.1.48). Catalysed by cystathionine gamma-synthase: SPN034156_04250.
- L-Selenocystathionine <=> Selenohomocysteine. L-Selenocystathionine + H2O <=> Selenohomocysteine + Ammonia + Pyruvate (R04941, EC 4.4.1.13). Catalysed by cysteine-S-conjugate beta-lyase: SPN034156_04240.
- Selenohomocysteine <=> L-Selenomethionine. Selenohomocysteine + 5-Methyltetrahydropteroyltri-L-glutamate <=> L-Selenomethionine + Tetrahydropteroyltri-L-glutamate (R09365, EC 2.1.1.14). Catalysed by 5-methyltetrahydropteroyltriglutamate--homocysteine methyltransferase: metE.
- L-Selenomethionine <=> Selenomethionyl-tRNA(Met). ATP + L-Selenomethionine + tRNA(Met) <=> AMP + Diphosphate + Selenomethionyl-tRNA(Met) (R04773, EC 6.1.1.10). Catalysed by methionyl-tRNA synthetase: metG (SPN034156_17620).
- L-Selenocysteine <=> L-Selenocystathionine. O-Succinyl-L-homoserine + L-Selenocysteine <=> L-Selenocystathionine + Succinate (R04946, EC 2.5.1.48). Catalysed by cystathionine gamma-synthase: SPN034156_04250.
- GA2 <=> Lactosylceramide. GA2 + H2O <=> Lactosylceramide + N-Acetyl-D-galactosamine (R03492, EC 3.2.1.52). Catalysed by hexosaminidase: gcnA, strH.
- trans-3-Chloroallyl aldehyde <=> trans-3-Chloro-2-propene-1-ol. trans-3-Chloro-2-propene-1-ol + NAD+ <=> trans-3-Chloroallyl aldehyde + NADH + H+ (R05233, EC 1.1.1.1). Catalysed by acetaldehyde dehydrogenase / alcohol dehydrogenase: adhE; alcohol dehydrogenase, propanol-preferring: adhP.
- cis-3-Chloroallyl aldehyde <=> cis-3-Chloro-2-propene-1-ol. cis-3-Chloro-2-propene-1-ol + NAD+ <=> cis-3-Chloroallyl aldehyde + NADH + H+ (R05234, EC 1.1.1.1). Catalysed by acetaldehyde dehydrogenase / alcohol dehydrogenase: adhE; alcohol dehydrogenase, propanol-preferring: adhP.
- 4-Chlorocatechol <=> 5-Chloro-2-hydroxymuconic semialdehyde. 4-Chlorocatechol + Oxygen <=> 5-Chloro-2-hydroxymuconic semialdehyde (R05406, EC 1.13.11.2). Catalysed by catechol 2,3-dioxygenase: SPN034156_11720.
- (R)-Lipoate <=> Lipoyl-AMP. ATP + (R)-Lipoate <=> Diphosphate + Lipoyl-AMP (R07770, EC 6.3.1.20). Catalysed by lipoate---protein ligase: SPN034156_01320.
- N-Acetyl-D-galactosamine <=> N-Acetyl-D-galactosamine 6-phosphate. N-Acetyl-D-galactosamine + Protein N(pi)-phospho-L-histidine <=> N-Acetyl-D-galactosamine 6-phosphate + Protein histidine (R08366, EC 2.7.1.-). Catalysed by N-acetylgalactosamine PTS system EIIA component: SPN034156_13880; N-acetylgalactosamine PTS system EIIB component: agaV (SPN034156_13900); N-acetylgalactosamine PTS system EIIC component: agaW (SPN034156_13910); N-acetylgalactosamine PTS system EIID component: agaD (SPN034156_13920).
- D-Galactosamine <=> D-Galactosamine 6-phosphate. D-Galactosamine + Protein N(pi)-phospho-L-histidine <=> D-Galactosamine 6-phosphate + Protein histidine (R08367, EC 2.7.1.-). Catalysed by N-acetylgalactosamine PTS system EIIA component: SPN034156_13880.
- Maltose 6'-phosphate <=> Maltose. Maltose 6'-phosphate + H2O <=> Maltose + Orthophosphate (R10486, EC 3.1.3.90). Catalysed by maltose 6'-phosphate phosphatase: SPN034156_17370.
- Propane-1,2-diol <=> Hydroxyacetone. Propane-1,2-diol + NAD+ <=> Hydroxyacetone + NADH + H+ (R10717, EC 1.1.1.6). Catalysed by glycerol dehydrogenase: gldA.
- L-Allothreonine <=> L-2-Amino-3-oxobutanoic acid. L-Allothreonine + NADP+ <=> L-2-Amino-3-oxobutanoic acid + NADPH + H+ (R10851, EC 1.1.1.381). Catalysed by 3-hydroxy acid dehydrogenase / malonic semialdehyde reductase: SPN034156_07570.
- (S)-2-Aminobutanoate <=> 2-Oxobutanoate. (S)-2-Aminobutanoate + 2-Oxoglutarate <=> 2-Oxobutanoate + L-Glutamate (R10991, EC 2.6.1.42). Catalysed by branched-chain amino acid aminotransferase: SPN034156_00440, SPN034156_18150.
- (R)-Lipoate <=> Enzyme N6-(lipoyl)lysine. ATP + (R)-Lipoate + [Lipoyl-carrier protein]-L-lysine <=> Protein N6-(lipoyl)lysine + AMP + Diphosphate (R11143, EC 6.3.1.20). Catalysed by lipoate---protein ligase: SPN034156_01320.
- Acyl-[acyl-carrier protein] <=> Acyl phosphate. Acyl-[acyl-carrier protein] + Orthophosphate <=> Acyl phosphate + Acyl-carrier protein (R12240, EC 2.3.1.274). Catalysed by phosphate acyltransferase: plsX (SPN034156_11440).
- (R)-Lipoate <=> Lipoylprotein. ATP + (R)-Lipoate + Glycine cleavage system H <=> Lipoylprotein + AMP + Diphosphate (R12433, EC 6.3.1.20). Catalysed by lipoate---protein ligase: SPN034156_01320.
- Dihydrolipoate <=> Dihydrolipoyl-AMP. ATP + Dihydrolipoate <=> Dihydrolipoyl-AMP + Diphosphate (R12434). Catalysed by lipoate---protein ligase: SPN034156_01320.
- Acyl-[acyl-carrier protein] + Malonyl-[acyl-carrier protein] <=> 3-Oxoacyl-[acyl-carrier protein] + CO2 + Acyl-carrier protein (R02768, EC 2.3.1.179). Catalysed by 3-oxoacyl-[acyl-carrier-protein] synthase II: fabF.

Other genes on the map
- penA (SPN034156_05570): penicillin-binding protein 2B [K00687]
- atpB (SPN034156_04130): F-type H+-transporting ATPase subunit a [K02108]
- atpF (SPN034156_04120): F-type H+-transporting ATPase subunit b [K02109]
- atpE (SPN034156_04140): F-type H+-transporting ATPase subunit c [K02110]
- atpA (SPN034156_04100): ATP synthase alpha chain [K02111; EC 7.1.2.2, 7.2.2.1]
- atpD (SPN034156_04080): ATP synthase beta chain [K02112; EC 7.1.2.2, 7.2.2.1]
- atpH (SPN034156_04110): F-type H+-transporting ATPase subunit delta [K02113]
- atpC (SPN034156_04070): F-type H+-transporting ATPase subunit epsilon [K02114]
- atpG (SPN034156_04090): F-type H+-transporting ATPase subunit gamma [K02115]
- SPN034156_09900: FucU transport protein [K02431; EC 5.1.3.29]
- nagB (SPN034156_03330): glucosamine-6-phosphate isomerase [K02564; EC 3.5.99.6]
- pbp1B (SPN034156_09330): penicillin-binding protein 1B [K03693]
- pbp1A (SPN034156_14210): putative penicillin-binding protein 1A [K05366; EC 2.4.99.28, 3.4.16.4]
- SPN034156_18300: putative D-alanyl-D-alanine carboxypeptidase [K07258; EC 3.4.16.4]
- SPN034156_16270: putative carboxypeptidase [K07260; EC 3.4.17.14]
- pbp2A (SPN034156_08500): penicillin-binding protein 2a [K12555; EC 2.4.99.28, 3.4.16.4]
- pbpX (SPN034156_14020): penicillin-binding protein 2X [K12556]

Modules complete in this genome
- Valine/isoleucine biosynthesis, pyruvate => valine / 2-oxobutanoate => isoleucine (M00019)
- Cysteine biosynthesis, serine => cysteine (M00021)
- Tryptophan biosynthesis, chorismate => tryptophan (M00023)
- Riboflavin biosynthesis, plants and bacteria, GTP => riboflavin/FMN/FAD (M00125)
- C10-C20 isoprenoid biosynthesis, bacteria (M00364)
- De novo purine biosynthesis, PRPP + glutamine => IMP (M00048)
- Adenine ribonucleotide biosynthesis, IMP => ADP,ATP (M00049)
- Guanine ribonucleotide biosynthesis, IMP => GDP,GTP (M00050)
- Pyrimidine ribonucleotide biosynthesis, UMP => UDP/UTP,CDP/CTP (M00052)
- Deoxyribonucleotide biosynthesis, ADP/GDP/CDP/UDP => dATP/dGTP/dCTP/dUTP (M00053)
- C1-unit interconversion, prokaryotes (M00140)
- Glycolysis, core module involving three-carbon compounds (M00002)
- PRPP biosynthesis, ribose-5P => PRPP (M00005)
- Pentose phosphate pathway, oxidative phase, glucose-6P => ribulose-5P (M00006)
- Glycolysis (Embden-Meyerhof pathway), glucose => pyruvate (M00001)
- Proline biosynthesis, glutamate => proline (M00015)
- Methionine biosynthesis, aspartate => homoserine => methionine (M00017)
- Threonine biosynthesis, aspartate => homoserine => threonine (M00018)
- Coenzyme A biosynthesis, pantothenate => CoA (M00120)
- UDP-Glc biosynthesis, Glc => UDP-Glc (M00549)
- Ascorbate degradation, ascorbate => D-xylulose-5P (M00550)
- Galactose degradation, Leloir pathway, galactose => alpha-D-glucose-1P (M00632)
- UDP-Gal biosynthesis, Gal => UDP-Gal (M00554)
- Isoleucine biosynthesis, threonine => 2-oxobutanoate => isoleucine (M00570)
- F-type ATPase, prokaryotes and chloroplasts (M00157)
- Phosphate acetyltransferase-acetate kinase pathway, acetyl-CoA => acetate (M00579)
- Fatty acid biosynthesis, initiation (M00082)
- Fatty acid biosynthesis, elongation (M00083)
- Pyruvate oxidation, pyruvate => acetyl-CoA (M00307)
- Arginine biosynthesis, ornithine => arginine (M00844)
- Glycogen degradation, glycogen => glucose-6P (M00855)
- Glycogen biosynthesis, glucose-1P => glycogen/starch (M00854)
- Pyrimidine deoxyribonucleotide biosynthesis, UDP => dTTP (M00938)
- UDP-GlcNAc biosynthesis, prokaryotes, Fru-6P => UDP-GlcNAc (M00909)
- Pyridoxal phosphate biosynthesis, R5P + glyceraldehyde-3P + glutamine => pyridoxal-P (M00916)
- Thiamine salvage pathway, HMP/HET => TMP (M00899)
- UDP-MurNAc biosynthesis, Fru-6P => UDP-MurNAc (M00995)
- UDP-D-FucNAc4N biosynthesis, UDP-GlcNAc => UDP-D-FucNAc4N (M01037)
